D-Alanine metabolism in Xanthomonas axonopodis pv. citri (strain 306)
Subsystem of Path2Models BMID000000141738, a genome-scale metabolic model of Xanthomonas axonopodis pv. citri (strain 306). It holds 2 reactions and 5 genes.
The model assigns no subsystems; reactions are grouped by the KEGG pathway of their KEGG reaction, so a group may be only a fragment of its pathway. Arrows are two-way because the pipeline did not curate directions.

1. D-alanine:D-alanine ligase (ADP-forming) (MNXR614_i), EC 6.3.2.4
   H(+) + D-alanyl-D-alanine + ADP + phosphate ⇌ 2 D-alanine zwitterion + ATP  (intracellular)
   Genes: XAC0781 or MetaCyc_GH55_240_MONOMER or MetaCyc_GH55_781_MONOMER

2. alanine racemase (MNXR626_i), EC 5.1.1.1
   D-alanine zwitterion ⇌ L-alanine zwitterion  (intracellular)
   Genes: XAC3687 or MetaCyc_GH55_3687_MONOMER